Tryptophan metabolism - Escherichia coli O157:H7 EC4115 (EHEC)
KEGG pathway ecf00380
Organism: Escherichia coli O157:H7 EC4115 (EHEC) (Prokaryotes > Bacteria > Enterobacteria > Escherichia)
The steps and any description are KEGG's general ones. This genome's genes are matched to them by orthology.
Class: Metabolism > Amino acid metabolism

[Reactions]
- L-Tryptophan => Indole. L-Tryptophan + H2O <=> Indole + Pyruvate + Ammonia (R00673, EC 4.1.99.1). Catalysed by tryptophanase: tnaA (ECH74115_5139).
- 3-Hydroxyanthranilate => Cinnavalininate. 2 3-Hydroxyanthranilate + 4 Oxygen <=> Cinnavalininate + 2 Superoxide + 2 Hydrogen peroxide + 2 H+ (R02670, EC 1.11.1.21, 1.11.1.6). Catalysed by catalase: katE (ECH74115_2450); catalase-peroxidase: katG (ECH74115_B0099), katG (ECH74115_5403).
- 2-Oxoadipate => Glutaryl-CoA. 2-Oxoadipate + CoA + NAD+ <=> Glutaryl-CoA + CO2 + NADH + H+ (R01933, EC 1.2.1.-). Catalysed by dihydrolipoyl dehydrogenase: lpdA (ECH74115_0123); 2-oxoglutarate dehydrogenase E2 component (dihydrolipoamide succinyltransferase): sucB (ECH74115_0819).
- Crotonoyl-CoA => (S)-3-Hydroxybutanoyl-CoA. (S)-3-Hydroxybutanoyl-CoA <=> Crotonoyl-CoA + H2O (R03026, EC 4.2.1.17). Catalysed by 3-hydroxyacyl-CoA dehydrogenase / enoyl-CoA hydratase / 3-hydroxybutyryl-CoA epimerase: fadJ (ECH74115_3484); 3-hydroxyacyl-CoA dehydrogenase / enoyl-CoA hydratase / 3-hydroxybutyryl-CoA epimerase / enoyl-CoA isomerase: fadB (ECH74115_5285).
- (S)-3-Hydroxybutanoyl-CoA => Acetoacetyl-CoA. (S)-3-Hydroxybutanoyl-CoA + NAD+ <=> Acetoacetyl-CoA + NADH + H+ (R01975, EC 1.1.1.35). Catalysed by 3-hydroxyacyl-CoA dehydrogenase / enoyl-CoA hydratase / 3-hydroxybutyryl-CoA epimerase: fadJ; 3-hydroxyacyl-CoA dehydrogenase / enoyl-CoA hydratase / 3-hydroxybutyryl-CoA epimerase / enoyl-CoA isomerase: fadB.
- Acetoacetyl-CoA => Acetyl-CoA. 2 Acetyl-CoA <=> CoA + Acetoacetyl-CoA (R00238, EC 2.3.1.9). Catalysed by acetyl-CoA C-acetyltransferase: ECH74115_4113.
